Path2Models BMID000000141863: Inositol phosphate metabolism
Organism: Paenibacillus polymyxa (strain E681)
6 reactions and 7 genes.
The model assigns no subsystems; reactions are grouped by the KEGG pathway of their KEGG reaction, so a group may be only a fragment of its pathway. Arrows are two-way because the pipeline did not curate directions.

reaction | equation | compartment | EC | gene rule | PMID
D-glyceraldehyde-3-phosphate aldose-ketose-isomerase | glycerone phosphate <=> D-glyceraldehyde 3-phosphate | intracellular | 5.3.1.1 | PPE_00197 or MetaCyc_GH6J_196_MONOMER | -
1D-myo-Inositol 3-phosphate phosphohydrolase | H2O + 1D-myo-inositol 3-phosphate(2-) <=> myo-inositol + phosphate | intracellular | 3.1.3.25 | PPE_00719 | -
1D-myo-Inositol 4-phosphate phosphohydrolase | H2O + 1D-myo-inositol 4-phosphate(2-) <=> myo-inositol + phosphate | intracellular | 3.1.3.25 | PPE_00719 or MetaCyc_GH6J_717_MONOMER | -
1D-myo-Inositol 1-phosphate phosphohydrolase | H2O + 1D-myo-inositol 1-phosphate(2-) <=> myo-inositol + phosphate | intracellular | 3.1.3.25 | PPE_00719 or MetaCyc_GH6J_717_MONOMER | -
myo-Inositol-hexakisphosphate 3-phosphohydrolase | H2O + 1D-myo-inositol hexakisphosphate <=> 1D-myo-inositol 1,2,4,5,6-pentakisphosphate(10-) + phosphate | intracellular | 3.1.3.62, 3.1.3.8 | PPE_00217 or MetaCyc_GH6J_215_MONOMER | -
2,4,6/3,5-Pentahydroxycyclohexanone hydro-lyase | H(+) + 3D-3,5/4-trihydroxycyclohexane-1,2-dione + H2O <=> 2,4,6/3,5-pentahydroxycyclohexanone | intracellular | 4.2.1.44 | PPE_00858 | -

Genes: PPE_00197, MetaCyc_GH6J_196_MONOMER, PPE_00719, PPE_00217, MetaCyc_GH6J_215_MONOMER, MetaCyc_GH6J_717_MONOMER, PPE_00858